AGORA2 Enterococcus faecalis 2924: Cell wall biosynthesis
Organism: Enterococcus faecalis 2924
70 reactions and 31 genes.

reaction | equation | compartment | EC | gene rule | PMID
CDPGLYCGPT: CDP-glycerol polyglycerophosphate glycerophosphotransferase | N-Acetyl-beta-D-mannosaminyl-1,4-N-acetyl-D- glucosaminyldiphosphoundecaprenol + 45 CDPglycerol ⇌ 45 CMP + 45 proton + Prenol-45n teichoic acid | cytosol | - | Q9O_RS13355 and Q9O_RS08030 | -
ALAPGPL: D-alanine-polyphosphoribitol ligase | 45 D-alanine + 45 ATP + Prenol-45n teichoic acid → 45 AMP + 45 Water + 45 Diphosphate + Prenol-45n teichoic acid-alanine substituted | cytosol | - | Q9O_RS14370 and Q9O_RS14355 and Q9O_RS14365 and Q9O_RS14360 | -
TECAAE: Teichoic acid D-alanine substituted export | Peptidoglycan polymer (n-1 subunits) + Prenol-45n teichoic acid-alanine substituted ⇌ glycerol teichoic acid (n=45), linked, D-ala substituted + Undecaprenyl phosphate | cytosol | - | (Q9O_RS12370 or Q9O_RS13320) and (Q9O_RS13315 or Q9O_RS12375) | -
ACGAMT: UDP-N-acetylglucosamine:undecaprenylphosphate N-acetylglucosamine -1-phosphate transferase | UDP-N-acetyl-alpha-D-glucosamine(2-) + Undecaprenyl phosphate → UMP + Undecaprenyl diphospho N-acetyl-glucosamine | cytosol | 2.7.8.33 | Q9O_RS12430 | -
TECA4S: Minor teichoic acid synthesis (n=30) | Water + 30 UDP-N-acetyl-D-galactosamine(2-) + 30 UDPglucose ⇌ minor teichoic acid (acetylgalactosamine glucose phosphate, n=30) + 30 UDP + 30 UMP | cytosol | - | - | -
PAPPT2: phospho-N-acetylmuramoyl-pentapeptide-transferase (gamma-glutamate) | UDP-N-acetylmuramoyl-L-alanyl-gamma-D-glutamyl-L-lysyl-D-alanyl-D-alanine + Undecaprenyl phosphate → Undecaprenyl-diphospho-N-acetylmuramoyl-L-alanyl-gamma-D-glutamyl-L-lysyl-D-alanyl-D-alanine + UMP | cytosol | 2.7.8.13 | Q9O_RS07210 | -
UAGPT2: UDP-N-acetylglucosamine-N-acetylmuramyl-(pentapeptide)pyrophosphoryl-undecaprenol N-acetylglucosamine transferase | Undecaprenyl-diphospho-N-acetylmuramoyl-L-alanyl-gamma-D-glutamyl-L-lysyl-D-alanyl-D-alanine + UDP-N-acetyl-alpha-D-glucosamine(2-) → proton + Undecaprenyl-diphospho-N-acetylmuramoyl-(N-acetylglucosamine)-L-alanyl-gamma-D-glutamyl-L-lysyl-D-alanyl-D-alanine + UDP | cytosol | 2.4.1.227 | Q9O_RS07220 | -
GLNSP2: glutamine synthetase (uaaGgla) | ATP + Ammonium + Undecaprenyl-diphospho-N-acetylmuramoyl-(N-acetylglucosamine)-L-alanyl-gamma-D-glutamyl-L-lysyl-D-alanyl-D-alanine → ADP + proton + hydrogenphosphate + Undecaprenyl-diphospho-N-acetylmuramoyl-(N-acetylglucosamine)-L-alanyl-D-isoglutaminyl-L-lysyl-D-alanyl-D-alanine | cytosol | 6.3.1.2 | Q9O_RS12255 | -
PAPPT3: phospho-N-acetylmuramoyl-pentapeptide-transferase (meso-2,6-diaminopimelate) | Undecaprenyl phosphate + UDP-N-acetylmuramoyl-L-alanyl-D-glutamyl-meso-2,6-diaminopimeloyl-D-alanyl-D-alanine → Undecaprenyl-diphospho-N-acetylmuramoyl-L-alanyl-D-glutamyl-meso-2,6-diaminopimeloyl-D-alanyl-D-alanine + UMP | cytosol | 2.7.8.13 | Q9O_RS07210 | -
UAGPT3: UDP-N-acetylglucosamine-N-acetylmuramyl-(pentapeptide)pyrophosphoryl-undecaprenol N-acetylglucosamine transferase | UDP-N-acetyl-alpha-D-glucosamine(2-) + Undecaprenyl-diphospho-N-acetylmuramoyl-L-alanyl-D-glutamyl-meso-2,6-diaminopimeloyl-D-alanyl-D-alanine → proton + Undecaprenyl-diphospho-N-acetylmuramoyl-(N-acetylglucosamine)-L-ala-D-glu-meso-2,6-diaminopimeloyl-D-ala-D-ala + UDP | cytosol | 2.4.1.227 | Q9O_RS07220 | -
GLNSP3: glutamine synthetase (uaagmda) | ATP + Ammonium + Undecaprenyl-diphospho-N-acetylmuramoyl-(N-acetylglucosamine)-L-ala-D-glu-meso-2,6-diaminopimeloyl-D-ala-D-ala → ADP + proton + hydrogenphosphate + Undecaprenyl-diphospho-N-acetylmuramoyl-(N-acetylglucosamine)-L-alanyl-D-glutaminyl-meso-2,6-diaminopimeloyl-D-alanyl-D-alanine | cytosol | 6.3.1.2 | Q9O_RS12255 | -
PEPGLY: Peptidoglycan subunit synthesis | Peptidoglycan polymer (n-1 subunits) + proton + Undecaprenyl-diphospho-N-acetylmuramoyl-(N-acetylglucosamine)-L-ala-D-glu-meso-2,6-diaminopimeloyl-D-ala-D-ala → Peptidoglycan polymer (n subunits) + Carbon dioxide + Undecaprenyl diphosphate | cytosol | - | Q9O_RS10700 or Q9O_RS07910 or Q9O_RS05770 | -
UDCPDP: undecaprenyl-diphosphatase | Water + Undecaprenyl diphosphate → proton + hydrogenphosphate + Undecaprenyl phosphate | cytosol | 3.6.1.27 | Q9O_RS13095 | -
TECAGE: Teichoic acid glucose substituted export | Peptidoglycan polymer (n-1 subunits) + Prenol-45n teichoic acid-glucose substituted ⇌ glycerol teichoic acid (n=45), linked, glucose substituted + Undecaprenyl phosphate | cytosol | - | (Q9O_RS12375 or Q9O_RS13315) and (Q9O_RS12370 or Q9O_RS13320) | -
TECAUE: Teichoic acid unsubstituted export | Peptidoglycan polymer (n-1 subunits) + Prenol-45n teichoic acid ⇌ glycerol teichoic acid (n=45), linked, unsubstituted + Undecaprenyl phosphate | cytosol | - | (Q9O_RS12375 or Q9O_RS13315) and (Q9O_RS13320 or Q9O_RS12370) | -
PGPGT: Polyglycerol-phosphate alpha-glucosyltransferase | Prenol-45n teichoic acid + 45 UDPglucose ⇌ 45 proton + Prenol-45n teichoic acid-glucose substituted + 45 UDP | cytosol | - | Q9O_RS10140 | -
ETHAAL: Ethanolamine ammonia-lyase | Ethanolamine → Acetaldehyde + Ammonium | cytosol | 4.3.1.7 | Q9O_RS09935 or Q9O_RS09930 | -
G1PACT: glucosamine-1-phosphate N-acetyltransferase | Acetyl-CoA + D-Glucosamine 1-phosphate → N-Acetyl-D-glucosamine 1-phosphate + Coenzyme A + proton | cytosol | 2.3.1.157 | 1151197.3.130_5_4.peg | -
GLNSP1: glutamine synthetase (uaaAgld) | ATP + Ammonium + Undecaprenyl-diphospho-N-acetylmuramoyl-(N-acetylglucosamine)-L-alanyl-D-glutamyl-L-lysyl-D-alanyl-D-alanine → ADP + proton + hydrogenphosphate + Undecaprenyl-diphospho-N-acetylmuramoyl-(N-acetylglucosamine)-L-alanyl-D-glutaminyl-L-lysyl-D-alanyl-D-alanine | cytosol | 6.3.1.2 | Q9O_RS12255 | -
HDG3PACT: Hexadecanoyl(palmitoyl)-glycerol-3-phosphate O-acyltransferase | Glycerol 3-phosphate + fa6coa,Iso-C16:0 CoA Isohexadecanoyl-CoA ⇌ 1-hexadecanoyl-sn-glycerol 3-phosphate + Coenzyme A | cytosol | - | unknown gene and Q9O_RS16045 | -
IHDUDPMG: isoheptadecanoyl-UDP-glucosyltransferase (monoglucosyl) | 1,2-Diisoheptadecanoyl-sn-glycerol + UDPglucose ⇌ proton + Monoglucosyl-1,2 diisoheptadecanoylglycerol + UDP | cytosol | - | - | -
IHDUDPG: isoheptadecanoyl-UDP-glucosyltransferase (diglucosyl) | Monoglucosyl-1,2 diisoheptadecanoylglycerol + UDPglucose ⇌ Diglucosyl-1,2 diisoheptadecanoylglycerol + proton + UDP | cytosol | - | - | -
TECA1SI17: isoheptadecanoyl-lipoteichoic acid synthesis (n=24), linked, unsubstituted | 24 CDPglycerol + Diglucosyl-1,2 diisoheptadecanoylglycerol ⇌ 24 CMP + 24 proton + Isoheptadecanoyllipoteichoic acid (n=24), linked, unsubstituted | cytosol | 2.7.8.12 | Q9O_RS13355 | -
TECA2SI17: Isoheptadecanoyl-lipoteichoic acid synthesis n=24 linked glucose substituted | Isoheptadecanoyllipoteichoic acid (n=24), linked, unsubstituted + 24 UDPglucose ⇌ 24 proton + Isoheptadecanoyllipoteichoic acid (n=24), linked, glucose substituted + 24 UDP | cytosol | - | Q9O_RS10140 | -
TECA3SI17: Isoheptadecanoyl-lipoteichoic acid synthesis n=24 unlinked D-alanine substituted | 24 D-alanine + 24 ATP + Isoheptadecanoyllipoteichoic acid (n=24), linked, unsubstituted → 24 AMP + 24 Water + Isoheptadecanoyllipoteichoic acid (n=24), linked, D-alanine substituted + 24 Diphosphate | cytosol | - | Q9O_RS14355 | -
TECA5SI17: isoheptadecanoyl-lipoteichoic acid synthesis (n=24), linked, N-acetylglucosamine substituted | Isoheptadecanoyllipoteichoic acid (n=24), linked, unsubstituted + 24 UDP-N-acetyl-alpha-D-glucosamine(2-) ⇌ 24 proton + Isoheptadecanoyllipoteichoic acid (n=24), linked, N-acetyl-D-glucosamine + 24 UDP | cytosol | 2.7.8.- | Q9O_RS12430 | -
PGAMT: phosphoglucosamine mutase | D-Glucosamine 1-phosphate ⇌ D-Glucosamine 6-phosphate | cytosol | 5.4.2.10 | 1151197.3.1831_3.peg or 1151197.3.1992_3.peg or 1151197.3.475_3.peg | -
SGAT: Stearoyl-glycerol-3-phosphate O-acyltransferase | Glycerol 3-phosphate + Stearoyl-CoA (n-C18:0CoA) → 1-octadecanoyl-sn-glycerol 3-phosphate + Coenzyme A | cytosol | - | Q9O_RS16045 and unknown gene | -
SUDPMGT: Stearoyl-UDP-glucosyltransferase monoglucosyl | 1,2-Diacyl-sn-glycerol (dioctadecanoyl, n-C18:0) + UDPglucose → proton + Monoglucosyl-1,2 distearoylglycerol + UDP | cytosol | - | - | -
SUDPDGT: Stearoyl-UDP-glucosyltransferase diglucosyl | Monoglucosyl-1,2 distearoylglycerol + UDPglucose → Diglucosyl-1,2 distearoylglycerol + proton + UDP | cytosol | - | - | -
TECA1S180: stearoyl-lipoteichoic acid synthesis (n=24), linked, unsubstituted | 24 CDPglycerol + Diglucosyl-1,2 distearoylglycerol ⇌ 24 CMP + 24 proton + Stearoyllipoteichoic acid (n=24), linked, unsubstituted | cytosol | 2.7.8.12 | Q9O_RS13355 | -
TECA2S180: Stearoyl-lipoteichoic acsd synthesis n=24 linked glucose substituted | Stearoyllipoteichoic acid (n=24), linked, unsubstituted + 24 UDPglucose ⇌ 24 proton + Stearoyllipoteichoic acid (n=24), linked, glucose substituted + 24 UDP | cytosol | - | Q9O_RS10140 | -
TECA3S180: Stearoyl-lipoteichoic acid synthesis n=24 unlinked D-alanine substituted | 24 D-alanine + 24 ATP + Stearoyllipoteichoic acid (n=24), linked, unsubstituted → 24 AMP + 24 Water + 24 Diphosphate + Stearoyllipoteichoic acid (n=24), linked, D-alanine substituted | cytosol | - | Q9O_RS14355 | -
TECA5S180: stearoyl-lipoteichoic acid synthesis (n=24), linked, N-acetylglucosamine substituted | Stearoyllipoteichoic acid (n=24), linked, unsubstituted + 24 UDP-N-acetyl-alpha-D-glucosamine(2-) ⇌ 24 proton + Stearoyllipoteichoic acid (n=24), linked, N-acetyl-D-glucosamine + 24 UDP | cytosol | 2.7.8.- | Q9O_RS12430 | -
TDG3PACT: Tetradecanoyl-CoA(myristoyl)-glycerol-3-phosphate O-acyltransferase | Glycerol 3-phosphate + Tetradecanoyl-CoA (n-C14:0CoA) ⇌ 1-tetradecanoyl-sn-glycerol 3-phosphate + Coenzyme A | cytosol | - | Q9O_RS16045 and unknown gene | -
TDPDRE: DTDP-4-Dehydrorhamnose 3, 5-Epimerase | dTDP-4-dehydro-6-deoxy-alpha-D-glucose(2-) → dTDP-4-dehydro-6-deoxy-L-mannose(2-) | cytosol | 5.1.3.13 | Q9O_RS12405 | -
TECA1S140: myristoyl-lipoteichoic acid synthesis (n=24), linked, unsubstituted | 24 CDPglycerol + Diglucosyl-1,2 dimyristoylglycerol ⇌ 24 CMP + 24 proton + Myristoyllipoteichoic acid (n=24), linked, unsubstituted | cytosol | 2.7.8.12 | Q9O_RS13355 | -
TECA2S140: Myristoyl-lipoteichoic acid synthesis n=24 linked glucose substituted | Myristoyllipoteichoic acid (n=24), linked, unsubstituted + 24 UDPglucose ⇌ 24 proton + Myristoyllipoteichoic acid (n=24), linked, glucose substituted + 24 UDP | cytosol | - | Q9O_RS10140 | -
TECA3S140: Myristoyl-lipoteichoic acid synthesis n=24 unlinked D-alanine substituted | 24 D-alanine + 24 ATP + Myristoyllipoteichoic acid (n=24), linked, unsubstituted → 24 AMP + 24 Water + Myristoyllipoteichoic acid (n=24), linked, D-alanine substituted + 24 Diphosphate | cytosol | - | Q9O_RS14355 | -
TECA5S140: myristoyl-lipoteichoic acid synthesis (n=24), linked, N-acetylglucosamine substituted | Myristoyllipoteichoic acid (n=24), linked, unsubstituted + 24 UDP-N-acetyl-alpha-D-glucosamine(2-) ⇌ 24 proton + Myristoyllipoteichoic acid (n=24), linked, N-acetyl-D-glucosamine + 24 UDP | cytosol | 2.7.8.- | Q9O_RS12430 | -
TECA1S160: palmitoyl-lipoteichoic acid synthesis (n=24), linked, unsubstituted | 24 CDPglycerol + Diglucosyl-1,2 dipalmitoylglycerol ⇌ 24 CMP + 24 proton + Palmitoyllipoteichoic acid (n=24), linked, unsubstituted | cytosol | 2.7.8.12 | Q9O_RS13355 | -
TECA2S160: Palmitoyl-lipoteichoic acid synthesis n=24 linked glucose substituted | Palmitoyllipoteichoic acid (n=24), linked, unsubstituted + 24 UDPglucose ⇌ 24 proton + Palmitoyllipoteichoic acid (n=24), linked, glucose substituted + 24 UDP | cytosol | - | Q9O_RS10140 | -
TECA3S160: Palmitoyl-lipoteichoic acid synthesis n=24 unlinked D-alanine substituted | 24 D-alanine + 24 ATP + Palmitoyllipoteichoic acid (n=24), linked, unsubstituted → 24 AMP + 24 Water + Palmitoyllipoteichoic acid (n=24), linked, D-alanine substituted + 24 Diphosphate | cytosol | - | Q9O_RS14355 | -
TECA5S160: palmitoyl-lipoteichoic acid synthesis (n=24), linked, N-acetylglucosamine substituted | Palmitoyllipoteichoic acid (n=24), linked, unsubstituted + 24 UDP-N-acetyl-alpha-D-glucosamine(2-) ⇌ 24 proton + Palmitoyllipoteichoic acid (n=24), linked, N-acetyl-D-glucosamine + 24 UDP | cytosol | 2.7.8.- | Q9O_RS12430 | -
TECA1SAI15: anteisopentadecanoyl-lipoteichoic acid synthesis (n=24), linked, unsubstituted | 24 CDPglycerol + Diglucosyl-1,2 dianteisopentadecanoylglycerol ⇌ Anteisopentadecanoyllipoteichoic acid (n=24), linked, unsubstituted + 24 CMP + 24 proton | cytosol | 2.7.8.12 | Q9O_RS13355 | -
TECA2SAI15: Anteisopentadecanoyl-lipoteichoic acid synthesis n=24 linked glucose substituted | Anteisopentadecanoyllipoteichoic acid (n=24), linked, unsubstituted + 24 UDPglucose ⇌ Anteisopentadecanoyllipoteichoic acid (n=24), linked, glucose substituted + 24 proton + 24 UDP | cytosol | - | Q9O_RS10140 | -
TECA3SAI15: Anteisopentadecanoyl-lipoteichoic acid synthesis n=24 unlinked D-alanine substituted | Anteisopentadecanoyllipoteichoic acid (n=24), linked, unsubstituted + 24 D-alanine + 24 ATP → Anteisopentadecanoyllipoteichoic acid (n=24), linked, D-alanine substituted + 24 AMP + 24 Water + 24 Diphosphate | cytosol | - | Q9O_RS14355 | -
TECA5SAI15: anteisopentadecanoyl-lipoteichoic acid synthesis (n=24), linked, N-acetylglucosamine substituted | Anteisopentadecanoyllipoteichoic acid (n=24), linked, unsubstituted + 24 UDP-N-acetyl-alpha-D-glucosamine(2-) ⇌ Anteisopentadecanoyllipoteichoic acid (n=24), linked, N-acetyl-D-glucosamine + 24 proton + 24 UDP | cytosol | 2.7.8.- | Q9O_RS12430 | -
TECA1SAI17: anteisoheptadecanoyl-lipoteichoic acid synthesis (n=24), linked, unsubstituted | 24 CDPglycerol + Diglucosyl-1,2 dianteisoheptadecanoylglycerol ⇌ Anteisoheptadecanoyllipoteichoic acid (n=24), linked, unsubstituted + 24 CMP + 24 proton | cytosol | 2.7.8.12 | Q9O_RS13355 | -
TECA2SAI17: Anteisoheptadecanoyl-lipoteichoic acid synthesis n=24 linked glucose substituted | Anteisoheptadecanoyllipoteichoic acid (n=24), linked, unsubstituted + 24 UDPglucose ⇌ Anteisoheptadecanoyllipoteichoic acid (n=24), linked, glucose substituted + 24 proton + 24 UDP | cytosol | - | Q9O_RS10140 | -
TECA3SAI17: Anteisoheptadecanoyl-lipoteichoic acid synthesis n=24 unlinked D-alanine substituted | Anteisoheptadecanoyllipoteichoic acid (n=24), linked, unsubstituted + 24 D-alanine + 24 ATP → Anteisoheptadecanoyllipoteichoic acid (n=24), linked, D-alanine substituted + 24 AMP + 24 Water + 24 Diphosphate | cytosol | - | Q9O_RS14355 | -
TECA5SAI17: anteisoheptadecanoyl-lipoteichoic acid synthesis (n=24), linked, N-acetylglucosamine substituted | Anteisoheptadecanoyllipoteichoic acid (n=24), linked, unsubstituted + 24 UDP-N-acetyl-alpha-D-glucosamine(2-) ⇌ Anteisoheptadecanoyllipoteichoic acid (n=24), linked, N-acetyl-D-glucosamine + 24 proton + 24 UDP | cytosol | 2.7.8.- | Q9O_RS12430 | -
TECA1SI14: isotetradecanoyl-lipoteichoic acid synthesis (n=24), linked, unsubstituted | 24 CDPglycerol + Diglucosyl-1,2 diisotetradecanoylglycerol ⇌ 24 CMP + 24 proton + Isotetradecanoyllipoteichoic acid (n=24), linked, unsubstituted | cytosol | 2.7.8.12 | Q9O_RS13355 | -
TECA2SI14: Isotetradecanoyl-lipoteichoic acid synthesis n=24 linked glucose substituted | Isotetradecanoyllipoteichoic acid (n=24), linked, unsubstituted + 24 UDPglucose ⇌ 24 proton + Isotetradecanoyllipoteichoic acid (n=24), linked, glucose substituted + 24 UDP | cytosol | - | Q9O_RS10140 | -
TECA3SI14: Isotetradecanoyl-lipoteichoic acid synthesis n=24 unlinked D-alanine substituted | 24 D-alanine + 24 ATP + Isotetradecanoyllipoteichoic acid (n=24), linked, unsubstituted → 24 AMP + 24 Water + Isotetradecanoyllipoteichoic acid (n=24), linked, D-alanine substituted + 24 Diphosphate | cytosol | - | Q9O_RS14355 | -
TECA5SI14: isotetradecanoyl-lipoteichoic acid synthesis (n=24), linked, N-acetylglucosamine substituted | Isotetradecanoyllipoteichoic acid (n=24), linked, unsubstituted + 24 UDP-N-acetyl-alpha-D-glucosamine(2-) ⇌ 24 proton + Isotetradecanoyllipoteichoic acid (n=24), linked, N-acetyl-D-glucosamine + 24 UDP | cytosol | 2.7.8.- | Q9O_RS12430 | -
TECA1SI15: isopentadecanoyl-lipoteichoic acid synthesis (n=24), linked, unsubstituted | 24 CDPglycerol + Diglucosyl-1,2 diisopentadecanoylglycerol ⇌ 24 CMP + 24 proton + Isopentadecanoyllipoteichoic acid (n=24), linked, unsubstituted | cytosol | 2.7.8.12 | Q9O_RS13355 | -
TECA2SI15: Isopentadecanoyl-lipoteichoic acid synthesis n=24 linked glucose substituted | Isopentadecanoyllipoteichoic acid (n=24), linked, unsubstituted + 24 UDPglucose ⇌ 24 proton + Isopentadecanoyllipoteichoic acid (n=24), linked, glucose substituted + 24 UDP | cytosol | - | Q9O_RS10140 | -
TECA3SI15: Isopentadecanoyl-lipoteichoic acid synthesis n=24 unlinked D-alanine substituted | 24 D-alanine + 24 ATP + Isopentadecanoyllipoteichoic acid (n=24), linked, unsubstituted → 24 AMP + 24 Water + Isopentadecanoyllipoteichoic acid (n=24), linked, D-alanine substituted + 24 Diphosphate | cytosol | - | Q9O_RS14355 | -
TECA5SI15: isopentadecanoyl-lipoteichoic acid synthesis (n=24), linked, N-acetylglucosamine substituted | Isopentadecanoyllipoteichoic acid (n=24), linked, unsubstituted + 24 UDP-N-acetyl-alpha-D-glucosamine(2-) ⇌ 24 proton + Isopentadecanoyllipoteichoic acid (n=24), linked, N-acetyl-D-glucosamine + 24 UDP | cytosol | 2.7.8.- | Q9O_RS12430 | -
TECA1SI16: isohexadecanoyl-lipoteichoic acid synthesis (n=24), linked, unsubstituted | 24 CDPglycerol + Diglucosyl-1,2 diisohexadecanoylglycerol ⇌ 24 CMP + 24 proton + Isohexadecanoyllipoteichoic acid (n=24), linked, unsubstituted | cytosol | 2.7.8.12 | Q9O_RS13355 | -
TECA2SI16: Isohexadecanoyl-lipoteichoic acid synthesis n=24 linked glucose substituted | Isohexadecanoyllipoteichoic acid (n=24), linked, unsubstituted + 24 UDPglucose ⇌ 24 proton + Isohexadecanoyllipoteichoic acid (n=24), linked, glucose substituted + 24 UDP | cytosol | - | Q9O_RS10140 | -
TECA3SI16: Isohexadecanoyl-lipoteichoic acid synthesis n=24 unlinked D-alanine substituted | 24 D-alanine + 24 ATP + Isohexadecanoyllipoteichoic acid (n=24), linked, unsubstituted → 24 AMP + 24 Water + Isohexadecanoyllipoteichoic acid (n=24), linked, D-alanine substituted + 24 Diphosphate | cytosol | - | Q9O_RS14355 | -
TECA5SI16: isohexadecanoyl-lipoteichoic acid synthesis (n=24), linked, N-acetylglucosamine substituted | Isohexadecanoyllipoteichoic acid (n=24), linked, unsubstituted + 24 UDP-N-acetyl-alpha-D-glucosamine(2-) ⇌ 24 proton + Isohexadecanoyllipoteichoic acid (n=24), linked, N-acetyl-D-glucosamine + 24 UDP | cytosol | 2.7.8.- | Q9O_RS12430 | -
UAPGR: UDP-N-acetylenolpyruvoylglucosamine reductase | proton + Nicotinamide adenine dinucleotide phosphate - reduced + UDP-N-acetyl-3-O-(1-carboxyvinyl)-D-glucosamine → Nicotinamide adenine dinucleotide phosphate + UDP-N-acetylmuramate | cytosol | 1.1.1.158 | Q9O_RS14295 | -
UAMAS: UDP-N-acetylmuramoyl-L-alanine synthetase | L-alanine + ATP + UDP-N-acetylmuramate → ADP + proton + hydrogenphosphate + UDP-N-acetylmuramoyl-L-alanine | cytosol | 6.3.2.8 | Q9O_RS11630 | -
UAMAGS: UDP-N-acetylmuramoyl-L-alanyl-D-glutamate synthetase | ATP + D-Glutamate + UDP-N-acetylmuramoyl-L-alanine → ADP + proton + hydrogenphosphate + UDP-N-acetylmuramoyl-L-alanyl-D-glutamate | cytosol | 6.3.2.9 | Q9O_RS07215 | -
UAAGDS: UDP-N-acetylmuramoyl-L-alanyl-D-glutamyl-meso-2,6-diaminopimelate synthetase | meso-2,6-Diaminoheptanedioate + ATP + UDP-N-acetylmuramoyl-L-alanyl-D-glutamate → ADP + proton + hydrogenphosphate + UDP-N-acetylmuramoyl-L-alanyl-D-gamma-glutamyl-meso-2,6-diaminopimelate | cytosol | 6.3.2.13 | - | -
UGMDDS: UDP-N-acetylmuramoyl-L-alanyl-D-glutamyl-meso-2,6-diaminopimeloyl-D-alanyl-D-alanine synthetase | D-Alanyl-D-alanine + ATP + UDP-N-acetylmuramoyl-L-alanyl-D-gamma-glutamyl-meso-2,6-diaminopimelate → ADP + proton + hydrogenphosphate + UDP-N-acetylmuramoyl-L-alanyl-D-glutamyl-meso-2,6-diaminopimeloyl-D-alanyl-D-alanine | cytosol | 6.3.2.15 | - | -
UDCPDPS: Undecaprenyl diphosphate synthase | Farnesyl diphosphate + 8 Isopentenyl diphosphate → 8 Diphosphate + Undecaprenyl diphosphate | cytosol | 2.5.1.31 | Q9O_RS13365 | -